One subsystem of GCA_006742065.1 (dienerlab/2026_strain_course), a genome-scale metabolic model of an organism or community that the file does not name: 3 reactions and 1 gene.

- UDP-glucose <=> UDP-galactose in the cytosol. UDPglucose 4-epimerase (EC 5.1.3.2), encoded by AP019716_1_2877.
- UDP-N-acetylglucosamine <=> UDP-N-acetyl-D-galactosamine in the cytosol. UDP-N-acetyl-D-glucosamine 4-epimerase (EC 5.1.3.2), encoded by AP019716_1_2877.
- dTDPglucose <=> dTDP-galactose in the cytosol. dTDPglucose 4-epimerase (EC 5.1.3.2), encoded by AP019716_1_2877.

Subsystem: mycolyl-arabinogalactan-peptidoglycan complex biosynthesis